Purine metabolism in an organism or community that the file does not name
Subsystem of Ochrobactrum_A_rhizosphaerae_MAG_03_testmultiplegenomes (TheMEMOLab/SalmonMicrobialGenomeAtlas_SMGA), a genome-scale metabolic model of an organism or community that the file does not name. It holds 64 reactions and 53 genes.
The model file names no subsystems; reactions are grouped by the subsystem or pathway that their identifiers have in BiGG, VMH, KEGG or MetaCyc, so a group may be only a fragment of its pathway.

reaction | equation | compartment | EC | gene rule | PMID
ATP diphosphohydrolase diphosphate forming | ATP + H2O => 2 H+ + Diphosphate + AMP | cytosol | 3.6.1.8 | Ochrobactrum_A_rhizosphaerae_MAG_03__testmultiplegenomes.RAST.CDS.45 | -
ATP AMP phosphotransferase | ATP + H+ + AMP => 2 ADP | cytosol | 2.7.4.3 | unknown gene | -
AMP phosphoribohydrolase | H2O + AMP <=> Adenine + Alpha-D-Ribose 5-phosphate | cytosol | 3.2.2.4 | Ochrobactrum_A_rhizosphaerae_MAG_03__testmultiplegenomes.RAST.CDS.3541 | -
AMP diphosphate phospho D ribosyltransferase | Adenine + 5-Phospho-alpha-D-ribose 1-diphosphate => H+ + Diphosphate + AMP | cytosol | 2.4.2.7, 2.4.2.8 | Ochrobactrum_A_rhizosphaerae_MAG_03__testmultiplegenomes.RAST.CDS.1638 | -
Adenine aminohydrolase | H2O + H+ + Adenine => Ammonium + Hypoxanthine | cytosol | 3.5.4.2 | Ochrobactrum_A_rhizosphaerae_MAG_03__testmultiplegenomes.RAST.CDS.2532 | -
IMP diphosphate phospho D ribosyltransferase | 5-Phospho-alpha-D-ribose 1-diphosphate + Hypoxanthine => H+ + Diphosphate + IMP | cytosol | 2.4.2.8 | Ochrobactrum_A_rhizosphaerae_MAG_03__testmultiplegenomes.RAST.CDS.335 | -
Inosine 5 monophosphate phosphohydrolase | H2O + IMP => Phosphate + Inosine | cytosol | 3.1.3.5, 3.1.3.99 | Ochrobactrum_A_rhizosphaerae_MAG_03__testmultiplegenomes.RAST.CDS.771 or (Ochrobactrum_A_rhizosphaerae_MAG_03__testmultiplegenomes.RAST.CDS.906 or Ochrobactrum_A_rhizosphaerae_MAG_03__testmultiplegenomes.RAST.CDS.1582) | -
Inosine ribohydrolase | H2O + Inosine <=> D-Ribose + Hypoxanthine | cytosol | 3.2.2.1, 3.2.2.2, 3.2.2.8 | Ochrobactrum_A_rhizosphaerae_MAG_03__testmultiplegenomes.RAST.CDS.3495 or Ochrobactrum_A_rhizosphaerae_MAG_03__testmultiplegenomes.RAST.CDS.1933 | -
hypoxanthine NAD plus oxidoreductase | H2O + NAD+ + Hypoxanthine <=> H+ + NADH + Xanthine | cytosol | 1.17.1.4 | Ochrobactrum_A_rhizosphaerae_MAG_03__testmultiplegenomes.RAST.CDS.1350 or Ochrobactrum_A_rhizosphaerae_MAG_03__testmultiplegenomes.RAST.CDS.1349 or Ochrobactrum_A_rhizosphaerae_MAG_03__testmultiplegenomes.RAST.CDS.1349 | -
xanthine NAD plus oxidoreductase | H2O + NAD+ + Xanthine => H+ + NADH + Urate | cytosol | 1.1.1.204, 1.17.1.4 | Ochrobactrum_A_rhizosphaerae_MAG_03__testmultiplegenomes.RAST.CDS.1349 and Ochrobactrum_A_rhizosphaerae_MAG_03__testmultiplegenomes.RAST.CDS.1350 and Ochrobactrum_A_rhizosphaerae_MAG_03__testmultiplegenomes.RAST.CDS.1349 | -
XMP pyrophosphate phosphoribosyltransferase | 5-Phospho-alpha-D-ribose 1-diphosphate + Xanthine => H+ + Diphosphate + Xanthosine 5'-phosphate | cytosol | 2.4.2.22, 2.4.2.8 | Ochrobactrum_A_rhizosphaerae_MAG_03__testmultiplegenomes.RAST.CDS.278 | -
IMP NAD plus oxidoreductase | H2O + NAD+ + IMP <=> H+ + NADH + Xanthosine 5'-phosphate | cytosol | 1.1.1.205 | Ochrobactrum_A_rhizosphaerae_MAG_03__testmultiplegenomes.RAST.CDS.2852 | -
Xanthosine 5 phosphate L glutamine amido ligase AMP forming | ATP + H2O + L-Glutamine + Xanthosine 5'-phosphate => 3 H+ + Diphosphate + AMP + L-Glutamate + GMP | cytosol | 6.3.5.2 | Ochrobactrum_A_rhizosphaerae_MAG_03__testmultiplegenomes.RAST.CDS.2846 or Ochrobactrum_A_rhizosphaerae_MAG_03__testmultiplegenomes.RAST.CDS.2846 | -
ATP GMP phosphotransferase | ATP + H+ + GMP <=> ADP + GDP | cytosol | 2.7.4.8 | Ochrobactrum_A_rhizosphaerae_MAG_03__testmultiplegenomes.RAST.CDS.3595 | -
Guanosine 5 monophosphate phosphohydrolase | H2O + GMP => Phosphate + Guanosine | cytosol | 3.1.3.5 | Ochrobactrum_A_rhizosphaerae_MAG_03__testmultiplegenomes.RAST.CDS.771 or (Ochrobactrum_A_rhizosphaerae_MAG_03__testmultiplegenomes.RAST.CDS.906 or Ochrobactrum_A_rhizosphaerae_MAG_03__testmultiplegenomes.RAST.CDS.1582) | -
Guanosine ribohydrolase | H2O + Guanosine <=> D-Ribose + Guanine | cytosol | 3.2.2.1, 3.2.2.8 | Ochrobactrum_A_rhizosphaerae_MAG_03__testmultiplegenomes.RAST.CDS.1933 | -
GMP diphosphate 5 phospho alpha D ribosyltransferase | 5-Phospho-alpha-D-ribose 1-diphosphate + Guanine => H+ + Diphosphate + GMP | cytosol | 2.4.2.22, 2.4.2.7, 2.4.2.8 | Ochrobactrum_A_rhizosphaerae_MAG_03__testmultiplegenomes.RAST.CDS.335 or Ochrobactrum_A_rhizosphaerae_MAG_03__testmultiplegenomes.RAST.CDS.278 | -
Guanine aminohydrolase | H2O + H+ + Guanine => Ammonium + Xanthine | cytosol | 3.5.4.3 | Ochrobactrum_A_rhizosphaerae_MAG_03__testmultiplegenomes.RAST.CDS.1354 | -
Xanthosine ribohydrolase | H2O + Xanthosine <=> D-Ribose + Xanthine | cytosol | 3.2.2.1, 3.2.2.8 | Ochrobactrum_A_rhizosphaerae_MAG_03__testmultiplegenomes.RAST.CDS.1933 | -
Adenosine ribohydrolase | H2O + Adenosine <=> Adenine + D-Ribose | cytosol | 3.2.2.1, 3.2.2.7, 3.2.2.8 | Ochrobactrum_A_rhizosphaerae_MAG_03__testmultiplegenomes.RAST.CDS.3495 | -
Xanthosine 5 phosphate phosphohydrolase | H2O + Xanthosine 5'-phosphate => Phosphate + Xanthosine | cytosol | 3.1.3.5 | Ochrobactrum_A_rhizosphaerae_MAG_03__testmultiplegenomes.RAST.CDS.771 or (Ochrobactrum_A_rhizosphaerae_MAG_03__testmultiplegenomes.RAST.CDS.906 or Ochrobactrum_A_rhizosphaerae_MAG_03__testmultiplegenomes.RAST.CDS.1582) | -
IMP 1 2 hydrolase decyclizing | H2O + IMP <=> 5-Formamido-1-(5-phospho-D-ribosyl)imidazole-4-carboxamide | cytosol | 2.1.2.3, 3.5.4.10 | Ochrobactrum_A_rhizosphaerae_MAG_03__testmultiplegenomes.RAST.CDS.1522 | -
10 Formyltetrahydrofolate 5 phosphoribosyl 5 amino 4 imidazolecarboxamide formyltransferase | 10-Formyltetrahydrofolate + 5-Amino-1-(5-Phospho-D-ribosyl)imidazole-4-carboxamide <=> 5,6,7,8-Tetrahydrofolate + 5-Formamido-1-(5-phospho-D-ribosyl)imidazole-4-carboxamide | cytosol | 2.1.2.3 | Ochrobactrum_A_rhizosphaerae_MAG_03__testmultiplegenomes.RAST.CDS.1522 | -
10 Formyltetrahydrofolate 5 phosphoribosylglycinamide formyltransferase | 10-Formyltetrahydrofolate + N1-(5-Phospho-D-ribosyl)glycinamide <=> H+ + 5,6,7,8-Tetrahydrofolate + N2-Formyl-N1-(5-phospho-D-ribosyl)glycinamide | cytosol | 2.1.2.2 | Ochrobactrum_A_rhizosphaerae_MAG_03__testmultiplegenomes.RAST.CDS.2371 | -
5 Phosphoribosylformylglycinamide L glutamine amido ligase ADP forming | ATP + H2O + L-Glutamine + N2-Formyl-N1-(5-phospho-D-ribosyl)glycinamide => H+ + ADP + Phosphate + L-Glutamate + 2-(Formamido)-N1-(5-phospho-D-ribosyl)acetamidine | cytosol | 6.3.5.3 | Ochrobactrum_A_rhizosphaerae_MAG_03__testmultiplegenomes.RAST.CDS.3041 and Ochrobactrum_A_rhizosphaerae_MAG_03__testmultiplegenomes.RAST.CDS.3040 and Ochrobactrum_A_rhizosphaerae_MAG_03__testmultiplegenomes.RAST.CDS.3047 | -
2 Formamido N1 5 phosphoribosylacetamidine cyclo ligase ADP forming | ATP + 2-(Formamido)-N1-(5-phospho-D-ribosyl)acetamidine => H+ + ADP + Phosphate + 5-amino-1-(5-phospho-D-ribosyl)imidazole | cytosol | 6.3.3.1 | Ochrobactrum_A_rhizosphaerae_MAG_03__testmultiplegenomes.RAST.CDS.2372 | -
5 amino 1 5 phospho D ribosylimidazole carbon dioxide ligase ADP forming | ATP + Bicarbonate + 5-amino-1-(5-phospho-D-ribosyl)imidazole => H+ + ADP + Phosphate + 5-phosphoribosyl-5-carboxyaminoimidazole | cytosol | 6.3.4.18 | Ochrobactrum_A_rhizosphaerae_MAG_03__testmultiplegenomes.RAST.CDS.2178 | -
5 carboxyamino 1 5 phospho D ribosylimidazole carboxymutase | 5-phosphoribosyl-5-carboxyaminoimidazole <=> 5-amino-1-(5-phospho-D-ribosyl)imidazole-4-carboxylate | cytosol | 5.4.99.18 | Ochrobactrum_A_rhizosphaerae_MAG_03__testmultiplegenomes.RAST.CDS.2177 | -
1 5 Phosphoribosyl 5 amino 4 carboxyimidazole L aspartate ligase ADP forming | ATP + L-Aspartate + 5-amino-1-(5-phospho-D-ribosyl)imidazole-4-carboxylate => H+ + ADP + Phosphate + (S)-2-[5-Amino-1-(5-phospho-D-ribosyl)imidazole-4-carboxamido]succinate | cytosol | 6.3.2.6 | Ochrobactrum_A_rhizosphaerae_MAG_03__testmultiplegenomes.RAST.CDS.3039 | -
1 5 Phosphoribosyl 5 amino 4 N succinocarboxamide imidazole AMP lyase | (S)-2-[5-Amino-1-(5-phospho-D-ribosyl)imidazole-4-carboxamido]succinate <=> H+ + Fumarate + 5-Amino-1-(5-Phospho-D-ribosyl)imidazole-4-carboxamide | cytosol | 4.3.2.2 | Ochrobactrum_A_rhizosphaerae_MAG_03__testmultiplegenomes.RAST.CDS.3034 | -
1 5 Phosphoribosyl 5 amino 4 imidazolecarboxamide pyrophosphate phosphoribosyltransferase | H+ + Diphosphate + 5-Amino-1-(5-Phospho-D-ribosyl)imidazole-4-carboxamide <=> 5-Phospho-alpha-D-ribose 1-diphosphate + 5a4icamide | cytosol | 2.4.2.7 | Ochrobactrum_A_rhizosphaerae_MAG_03__testmultiplegenomes.RAST.CDS.1638 | -
5 phosphoribosylamine diphosphate phospho alpha D ribosyltransferase glutamate amidating | H2O + L-Glutamine + 5-Phospho-alpha-D-ribose 1-diphosphate => H+ + Diphosphate + L-Glutamate + 5-Phospho-beta-D-ribosylamine | cytosol | 2.4.2.14 | Ochrobactrum_A_rhizosphaerae_MAG_03__testmultiplegenomes.RAST.CDS.3579 | -
5 Phospho D ribosylamine glycine ligase ADP forming | ATP + Glycine + 5-Phospho-beta-D-ribosylamine => H+ + ADP + Phosphate + N1-(5-Phospho-D-ribosyl)glycinamide | cytosol | 6.3.4.13 | Ochrobactrum_A_rhizosphaerae_MAG_03__testmultiplegenomes.RAST.CDS.1272 | -
N6 1 2 dicarboxyethylAMP AMP lyase fumarate forming | N6-(1,2-Dicarboxyethyl)-AMP <=> AMP + Fumarate | cytosol | 4.3.2.2 | Ochrobactrum_A_rhizosphaerae_MAG_03__testmultiplegenomes.RAST.CDS.3034 or Ochrobactrum_A_rhizosphaerae_MAG_03__testmultiplegenomes.RAST.CDS.3034 | -
IMP L aspartate ligase GDP forming | GTP + L-Aspartate + IMP => 2 H+ + Phosphate + GDP + N6-(1,2-Dicarboxyethyl)-AMP | cytosol | 6.3.4.4 | Ochrobactrum_A_rhizosphaerae_MAG_03__testmultiplegenomes.RAST.CDS.164 | -
Adenosine 5 monophosphate phosphohydrolase | H2O + AMP => Phosphate + Adenosine | cytosol | 3.1.3.5 | Ochrobactrum_A_rhizosphaerae_MAG_03__testmultiplegenomes.RAST.CDS.771 | -
adenosine 3 5 phosphate 5 nucleotidohydrolase | H2O + CAMP <=> H+ + AMP | cytosol | 3.1.4.17, 3.1.4.53 | Ochrobactrum_A_rhizosphaerae_MAG_03__testmultiplegenomes.RAST.CDS.2903 | -
ATP GDP phosphotransferase | ATP + GDP <=> ADP + GTP | cytosol | 2.7.4.6 | Ochrobactrum_A_rhizosphaerae_MAG_03__testmultiplegenomes.RAST.CDS.2356 | -
guanosine 3 5 bisdiphosphate 3 diphosphohydrolase | H2O + Guanosine 3',5'-bis(diphosphate) => Diphosphate + GDP | cytosol | 3.1.7.2 | Ochrobactrum_A_rhizosphaerae_MAG_03__testmultiplegenomes.RAST.CDS.1950 or Ochrobactrum_A_rhizosphaerae_MAG_03__testmultiplegenomes.RAST.CDS.1443 | -
GTP diphosphohydrolase diphosphate forming | H2O + GTP => 2 H+ + Diphosphate + GMP | cytosol | 3.6.1.19, 3.6.1.8 | Ochrobactrum_A_rhizosphaerae_MAG_03__testmultiplegenomes.RAST.CDS.45 | -
ATP GTP 3 diphosphotransferase | ATP + GTP => 2 H+ + AMP + Guanosine 3'-diphosphate 5'-triphosphate | cytosol | 2.7.6.5 | Ochrobactrum_A_rhizosphaerae_MAG_03__testmultiplegenomes.RAST.CDS.1950 | -
GTP pyruvate 2 O phosphotransferase | Pyruvate + GTP => H+ + Phosphoenolpyruvate + GDP | cytosol | 2.7.1.40 | Ochrobactrum_A_rhizosphaerae_MAG_03__testmultiplegenomes.RAST.CDS.2181 | -
dATP pyruvate 2 O phosphotransferase | Pyruvate + DATP <=> H+ + Phosphoenolpyruvate + DADP | cytosol | 2.7.1.40 | Ochrobactrum_A_rhizosphaerae_MAG_03__testmultiplegenomes.RAST.CDS.2181 | -
ATP dADP phosphotransferase | ATP + DADP <=> ADP + DATP | cytosol | 2.7.4.6 | Ochrobactrum_A_rhizosphaerae_MAG_03__testmultiplegenomes.RAST.CDS.2356 | -
dGTP pyruvate 2 O phosphotransferase | Pyruvate + DGTP <=> H+ + Phosphoenolpyruvate + DGDP | cytosol | 2.7.1.40 | Ochrobactrum_A_rhizosphaerae_MAG_03__testmultiplegenomes.RAST.CDS.2181 | -
ATP dGDP phosphotransferase | ATP + DGDP <=> ADP + DGTP | cytosol | 2.7.4.6 | Ochrobactrum_A_rhizosphaerae_MAG_03__testmultiplegenomes.RAST.CDS.2356 | -
2 Deoxyguanosine 5 triphosphate diphosphohydrolase | H2O + DGTP => 2 H+ + Diphosphate + DGMP | cytosol | 3.6.1.-, 3.6.1.19 | Ochrobactrum_A_rhizosphaerae_MAG_03__testmultiplegenomes.RAST.CDS.45 | -
2 Deoxyguanosine 5 monophosphate phosphohydrolase | H2O + DGMP => Phosphate + Deoxyguanosine | cytosol | 3.1.3.5 | (Ochrobactrum_A_rhizosphaerae_MAG_03__testmultiplegenomes.RAST.CDS.906 or Ochrobactrum_A_rhizosphaerae_MAG_03__testmultiplegenomes.RAST.CDS.1582) or Ochrobactrum_A_rhizosphaerae_MAG_03__testmultiplegenomes.RAST.CDS.771 | -
ATP dGMP phosphotransferase | ATP + H+ + DGMP <=> ADP + DGDP | cytosol | 2.7.4.12, 2.7.4.8 | Ochrobactrum_A_rhizosphaerae_MAG_03__testmultiplegenomes.RAST.CDS.3595 | -
ATP sulfate adenylyltransferase | ATP + Sulfate <=> Diphosphate + Adenosine 5'-phosphosulfate | cytosol | 2.7.7.4 | Ochrobactrum_A_rhizosphaerae_MAG_03__testmultiplegenomes.RAST.CDS.2618 or Ochrobactrum_A_rhizosphaerae_MAG_03__testmultiplegenomes.RAST.CDS.2617 | -
ATP adenylylsulfate 3 phosphotransferase | ATP + Adenosine 5'-phosphosulfate => H+ + ADP + 3'-Phosphoadenylyl sulfate | cytosol | 2.7.1.25 | Ochrobactrum_A_rhizosphaerae_MAG_03__testmultiplegenomes.RAST.CDS.2617 | -
ATP IDP phosphotransferase | ATP + IDP <=> ADP + ITP | cytosol | 2.7.4.6 | Ochrobactrum_A_rhizosphaerae_MAG_03__testmultiplegenomes.RAST.CDS.2356 | -
Inosine 5 triphosphate pyrophosphohydrolase | H2O + ITP => 2 H+ + Diphosphate + IMP | cytosol | 3.6.1.-, 3.6.1.19, 3.6.1.8 | Ochrobactrum_A_rhizosphaerae_MAG_03__testmultiplegenomes.RAST.CDS.105 | -
S ureidoglycolate urea lyase glyoxylate forming | (-)-Ureidoglycolate <=> Glyoxylate + Urea | cytosol | 4.3.2.3 | Ochrobactrum_A_rhizosphaerae_MAG_03__testmultiplegenomes.RAST.CDS.3422 | -
Urea amidohydrolase | H2O + 2 H+ + Urea => CO2 + 2 Ammonium | cytosol | 3.5.1.5 | (Ochrobactrum_A_rhizosphaerae_MAG_03__testmultiplegenomes.RAST.CDS.712 and Ochrobactrum_A_rhizosphaerae_MAG_03__testmultiplegenomes.RAST.CDS.713 and Ochrobactrum_A_rhizosphaerae_MAG_03__testmultiplegenomes.RAST.CDS.711 and Ochrobactrum_A_rhizosphaerae_MAG_03__testmultiplegenomes.RAST.CDS.718) or (Ochrobactrum_A_rhizosphaerae_MAG_03__testmultiplegenomes.RAST.CDS.714 and Ochrobactrum_A_rhizosphaerae_MAG_03__testmultiplegenomes.RAST.CDS.715 and Ochrobactrum_A_rhizosphaerae_MAG_03__testmultiplegenomes.RAST.CDS.717) | -
2 Deoxyadenosine 5 monophosphate phosphohydrolase | H2O + DAMP => Phosphate + Deoxyadenosine | cytosol | 3.1.3.5 | Ochrobactrum_A_rhizosphaerae_MAG_03__testmultiplegenomes.RAST.CDS.771 or (Ochrobactrum_A_rhizosphaerae_MAG_03__testmultiplegenomes.RAST.CDS.1582 or Ochrobactrum_A_rhizosphaerae_MAG_03__testmultiplegenomes.RAST.CDS.906) | -
XTP pyrophosphohydrolase | H2O + XTP => 2 H+ + Diphosphate + Xanthosine 5'-phosphate | cytosol | 3.6.1.-, 3.6.1.19, 3.6.1.66 | Ochrobactrum_A_rhizosphaerae_MAG_03__testmultiplegenomes.RAST.CDS.105 | -
ATP dIDP phosphotransferase | ATP + DIDP; 2'-deoxyinosine-5'-diphosphate(3-) <=> ADP + DITP(4-) | cytosol | 2.7.4.6 | Ochrobactrum_A_rhizosphaerae_MAG_03__testmultiplegenomes.RAST.CDS.2356 | -
2 Deoxyinosine 5 triphosphate pyrophosphohydrolase | H2O + DITP(4-) => 2 H+ + Diphosphate + DIMP C10H12N4O7P | cytosol | 3.6.1.-, 3.6.1.19 | Ochrobactrum_A_rhizosphaerae_MAG_03__testmultiplegenomes.RAST.CDS.105 | -
5 hydroxyisourate amidohydrolase | H2O + 5-Hydroxyisourate => H+ + 5hxudidzcba | cytosol | 3.5.2.17 | Ochrobactrum_A_rhizosphaerae_MAG_03__testmultiplegenomes.RAST.CDS.3423 or Ochrobactrum_A_rhizosphaerae_MAG_03__testmultiplegenomes.RAST.CDS.1348 | -
R06605 | 5hxudidzcba => CO2 + alltn_R | cytosol | - | unknown gene | -
RXN 6201x | H+ + 5hxudidzcba => CO2 + (S)-(+)-allantoin | cytosol | 4.1.1.97 | Ochrobactrum_A_rhizosphaerae_MAG_03__testmultiplegenomes.RAST.CDS.1347 | -
2 Deoxyadenosine 5 diphosphate oxidized thioredoxin 2 oxidoreductase | ADP + Reduced thioredoxin => H2O + DADP + Oxidized thioredoxin | cytosol | 1.17.4.1 | Ochrobactrum_A_rhizosphaerae_MAG_03__testmultiplegenomes.RAST.CDS.210 and Ochrobactrum_A_rhizosphaerae_MAG_03__testmultiplegenomes.RAST.CDS.211 and Ochrobactrum_A_rhizosphaerae_MAG_03__testmultiplegenomes.RAST.CDS.212 | -
2 Deoxyguanosine 5 diphosphate oxidized thioredoxin 2 oxidoreductase | GDP + Reduced thioredoxin => H2O + DGDP + Oxidized thioredoxin | cytosol | 1.17.4.1 | (Ochrobactrum_A_rhizosphaerae_MAG_03__testmultiplegenomes.RAST.CDS.212 and Ochrobactrum_A_rhizosphaerae_MAG_03__testmultiplegenomes.RAST.CDS.210 and Ochrobactrum_A_rhizosphaerae_MAG_03__testmultiplegenomes.RAST.CDS.211) or Ochrobactrum_A_rhizosphaerae_MAG_03__testmultiplegenomes.RAST.CDS.3268 | -